Reactions with no subsystem in Streptococcus uberis 0140J
Subsystem of AGORA 1.03 Streptococcus uberis 0140J, a genome-scale metabolic model of Streptococcus uberis 0140J. It holds 8 reactions and 13 genes.

1. ATP synthase (four protons for one ATP) (ATPS4)
   ADP [cytosol] + 4 H+ [extracellular space] + phosphate [cytosol] => ATP [cytosol] + H2O [cytosol] + 3 H+ [cytosol]
   Genes: 218495.3.peg.593 and 218495.3.peg.594 and 218495.3.peg.595 and 218495.3.peg.596 and 218495.3.peg.597 and 218495.3.peg.599 and 218495.3.peg.600 and 218495.3.peg.601

2. cytochrome oxidase bd (ubiquinol-8: 2 protons) (CYTBD)
   2 H+ [cytosol] + 0.5 O2 [cytosol] + Ubiquinol-8 [cytosol] => H2O [cytosol] + 2 H+ [extracellular space] + Ubiquinone-8 [cytosol]
   Genes: 218495.3.peg.89 and 218495.3.peg.90

3. hydrogenase (ubiquinone-8: 2 protons) (HYD1)
   Hydrogen [cytosol] + 2 H+ [cytosol] + Ubiquinone-8 [cytosol] => 2 H+ [extracellular space] + Ubiquinol-8 [cytosol]
   Genes: g.405.peg.1401 and unknown genes

4. NADH dehydrogenase (ubiquinone-8 ) (NADH5)
   H+ + NADH + Ubiquinone-8 => NAD+ + Ubiquinol-8  (cytosol)
   Genes: g.405.peg.1695 or g.405.peg.1219

5. NADH dehydrogenase (demethylmenaquinone-8 & 0 protons) (NADH9)
   2-Demethylmenaquinone 8 + H+ + NADH => 2-Demethylmenaquinol 8 + NAD+  (cytosol)
   Genes: g.405.peg.1695 or g.405.peg.1219

6. cytochrome oxidase bd (menaquinol-8: 2 protons) (CYTBD2)
   2 H+ [cytosol] + Menaquinol 8 [cytosol] + 0.5 O2 [cytosol] => H2O [cytosol] + 2 H+ [extracellular space] + Menaquinone 8 [cytosol]
   Genes: 218495.3.peg.89 and 218495.3.peg.90

7. NADH dehydrogenase (menaquinone-8 & 0 protons) (NADH10)
   H+ + Menaquinone 8 + NADH => Menaquinol 8 + NAD+  (cytosol)
   Genes: g.405.peg.1219 or g.405.peg.1695

8. biomass080
   0.0079397 10-Formyltetrahydrofolate + 0.0079397 2-Demethylmenaquinone 8 + 0.0079397 5-Methyltetrahydrofolate + 0.0079397 acyl carrier protein + 0.0018061 Peptidoglycan polymer (n subunits) + 0.0079397 Adenosylcobalamin + 0.0018061 Anteisoheptadecanoyllipoteichoic acid (n=24), linked, unsubstituted + 0.0018061 Anteisoheptadecanoyllipoteichoic acid (n=24), linked, N-acetyl-D-glucosamine + 0.0018061 Anteisoheptadecanoyllipoteichoic acid (n=24), linked, D-alanine substituted + 0.0018061 Anteisoheptadecanoyllipoteichoic acid (n=24), linked, glucose substituted + 0.26756 L-alanine + 0.0079397 S-Adenosyl-L-methionine + 0.1934 L-argininium(1+) + 0.14833 L-asparagine + 0.14833 L-aspartate(1-) + 41.2914 ATP + 0.0079397 calcium(2+) + 0.0079397 Chloride + 0.0085871 cardiolipin (tetraoctadecanoyl, n-C18:0) + 0.0085871 cardiolipin (14-methyl-hexadecanoyl, anteiso-C17) + 0.0085871 cardiolipin (15-methyl-hexadecanoyl, iso-C17) + 0.0079397 CoA + 0.0079397 Co2+ + 0.026124 CTP + 0.0079397 Cu2+ + 0.056954 L-cysteine + 0.017032 dATP + 0.0098456 dCTP + 0.0098456 dGTP + DNA replication + 0.017032 dTTP + 0.0079397 FAD + 0.0079397 Fe2+ + 0.0079397 Fe3+ + 0.26101 L-glutamine + 0.26101 L-glutamate(1-) + 0.40933 Glycine + 0.0018061 glycerol teichoic acid (n=45), linked, unsubstituted + 0.0018061 glycerol teichoic acid (n=45), linked, D-ala substituted + 0.0018061 glycerol teichoic acid (n=45), linked, glucose substituted + 0.0079397 Reduced glutathione + 0.042403 GTP + 41.257 H+ + 0.081948 L-histidine + 0.0018061 Isoheptadecanoyllipoteichoic acid (n=24), linked, unsubstituted + 0.0018061 Isoheptadecanoyllipoteichoic acid (n=24), linked, N-acetyl-D-glucosamine + 0.0018061 Isoheptadecanoyllipoteichoic acid (n=24), linked, D-alanine substituted + 0.0018061 Isoheptadecanoyllipoteichoic acid (n=24), linked, glucose substituted + 0.27043 L-isoleucine + 0.0079397 potassium + 0.34746 L-leucine + 0.3237 L-lysinium(1+) + 0.1135 L-methionine + 0.0079397 magnesium + 0.0079397 Mn2+ + 0.0079397 Menaquinone 8 + 0.0079397 NAD+ + 0.0079397 NADP+ + 0.0085871 phosphatidylethanolamine (dioctadecanoyl, n-C18:0) + 0.0085871 Phosphatidylethanolamine (14-methyl-hexadecanoyl, anteiso-C17) + 0.0085871 Phosphatidylethanolamine (15-methyl-hexadecanoyl, iso-C17) + 0.0085871 Phosphatidylglycerol (dioctadecanoyl, n-C18:0) + 0.0085871 Phosphatidylglycerol (14-methyl-hexadecanoyl, anteiso-C17) + 0.0085871 Phosphatidylglycerol (15-methyl-hexadecanoyl, iso-C17) + 0.17619 L-phenylalanine + 0.0079397 Protoheme + 0.16103 L-proline + Protein biosynthesis + 0.0079397 Putrescine + 0.0079397 Pyridoxal 5-phosphate + 0.0079397 Ubiquinone-8 + 0.0079397 Riboflavin + RNA transcription + 0.21675 L-serine + 0.0079397 Siroheme + 0.0079397 sulfate + 0.0079397 Spermidine + 0.0018061 Stearoyllipoteichoic acid (n=24), linked, unsubstituted + 0.0018061 Stearoyllipoteichoic acid (n=24), linked, N-acetyl-D-glucosamine + 0.0018061 Stearoyllipoteichoic acid (n=24), linked, D-alanine substituted + 0.0018061 Stearoyllipoteichoic acid (n=24), linked, glucose substituted + 0.0018061 minor teichoic acid (acetylgalactosamine glucose phosphate, n=30) + 0.0079397 5,6,7,8-Tetrahydrofolate + 0.0079397 Thiamine diphosphate + 0.18684 L-threonine + 0.054496 L-tryptophan + 0.11104 L-tyrosine + 0.0018061 Undecaprenyl diphosphate + 0.028225 UTP + 0.30772 L-valine + 0.0079397 Zinc => 0.0072242 Peptidoglycan polymer (n-1 subunits) + 41.257 ADP + 0.0079397 apoprotein + Produced biomass + 0.0079397 Cobinamide + 0.0079397 5,6-Dimethylbenzimidazole + 45.354 H2O + 41.2491 phosphate + 0.1849 Diphosphate  (cytosol)

Genes: 218495.3.peg.593, 218495.3.peg.594, 218495.3.peg.595, 218495.3.peg.596, 218495.3.peg.597, 218495.3.peg.599, 218495.3.peg.600, 218495.3.peg.601, 218495.3.peg.89, 218495.3.peg.90, g.405.peg.1401, g.405.peg.1219, g.405.peg.1695